A KEGG organism pathway
Organism: Chlamydia trachomatis L2c (Prokaryotes > Bacteria > Chlamydiota > Chlamydia)
Derived from the reference map by orthology, which does not show that the pathway is active here.

[Reaction sequence 1 (genes listed for only part of it)]
1) GTP => 2,5-Diamino-6-(5-phospho-D-ribosylamino)pyrimidin-4(3H)-one. GTP + 4 H2O <=> Formate + 2,5-Diamino-6-(5-phospho-D-ribosylamino)pyrimidin-4(3H)-one + 2 Orthophosphate (R00425, EC 3.5.4.25). Catalysed by 3,4-dihydroxy 2-butanone 4-phosphate synthase / GTP cyclohydrolase II: ribA (CTL2C_442).
2) 2,5-Diamino-6-(5-phospho-D-ribosylamino)pyrimidin-4(3H)-one => Dihydroneopterin phosphate. 2,5-Diamino-6-(5-phospho-D-ribosylamino)pyrimidin-4(3H)-one <=> Dihydroneopterin phosphate + H2O (R11072, EC 4.2.1.160). Catalysed by 2,5-diamino-6-(5-phospho-D-ribosylamino)pyrimidin-4(3H)-one isomerase/dehydratase: CTL2C_17.
3) Dihydroneopterin phosphate => 7,8-Dihydroneopterin. Reaction R04621. No gene is listed for this step.
4) 7,8-Dihydroneopterin => 6-(Hydroxymethyl)-7,8-dihydropterin. 7,8-Dihydroneopterin <=> Glycolaldehyde + 6-(Hydroxymethyl)-7,8-dihydropterin (R03504, EC 4.1.2.25). Catalysed by 7,8-dihydroneopterin aldolase/epimerase/oxygenase: folB (CTL2C_727).
5) 6-(Hydroxymethyl)-7,8-dihydropterin => 6-Hydroxymethyl-7,8-dihydropterin diphosphate. ATP + 6-(Hydroxymethyl)-7,8-dihydropterin <=> AMP + 6-Hydroxymethyl-7,8-dihydropterin diphosphate (R03503, EC 2.7.6.3). Catalysed by 2-amino-4-hydroxy-6-hydroxymethyldihydropteridine diphosphokinase / dihydropteroate synthase: folP (CTL2C_439).
6) From the product of step 4: 6-(Hydroxymethyl)-7,8-dihydropterin => Dihydropteroate. 6-(Hydroxymethyl)-7,8-dihydropterin + 4-Aminobenzoate <=> Dihydropteroate + H2O (R03066, EC 2.5.1.15). Catalysed by 2-amino-4-hydroxy-6-hydroxymethyldihydropteridine diphosphokinase / dihydropteroate synthase: folP.
7) From the product of step 5: 6-Hydroxymethyl-7,8-dihydropterin diphosphate => Dihydropteroate. 6-Hydroxymethyl-7,8-dihydropterin diphosphate + 4-Aminobenzoate <=> Diphosphate + Dihydropteroate (R03067, EC 2.5.1.15). Catalysed by 2-amino-4-hydroxy-6-hydroxymethyldihydropteridine diphosphokinase / dihydropteroate synthase: folP.
8) Dihydropteroate => Dihydrofolate. ATP + Dihydropteroate + L-Glutamate <=> ADP + Orthophosphate + Dihydrofolate (R02237, EC 6.3.2.12, 6.3.2.17). Catalysed by dihydrofolate synthase / folylpolyglutamate synthase: CTL2C_438.
9) Dihydrofolate <=> Tetrahydrofolate. Tetrahydrofolate + NAD+ <=> Dihydrofolate + NADH + H+ (R00936, EC 1.5.1.3). Catalysed by dihydrofolate reductase: CTL2C_8. Alternatively: Tetrahydrofolate + NADP+ <=> Dihydrofolate + NADPH + H+ (R00939, EC 1.5.1.3). Catalysed by dihydrofolate reductase: CTL2C_8.

[Reaction sequence 2]
1) UMP <=> UDP. ATP + UMP <=> ADP + UDP (R00158, EC 2.7.4.22). Catalysed by uridylate kinase: pyrH (CTL2C_616).
2) UDP <=> UTP. ATP + UDP <=> ADP + UTP (R00156, EC 2.7.4.6). Catalysed by nucleoside-diphosphate kinase: CTL2C_739.
3) UTP => CTP. ATP + UTP + Ammonia <=> ADP + Orthophosphate + CTP (R00571, EC 6.3.4.2). Catalysed by CTP synthase: pyrG (CTL2C_579). Alternatively: ATP + UTP + L-Glutamine + H2O <=> ADP + Orthophosphate + CTP + L-Glutamate (R00573, EC 6.3.4.2). Catalysed by CTP synthase: pyrG.
4) CTP <=> CDP. ATP + CDP <=> ADP + CTP (R00570, EC 2.7.4.6). Catalysed by nucleoside-diphosphate kinase: CTL2C_739.

[Reaction sequence 3 (genes listed for only part of it)]
1) L-Glutamate => L-Glutamyl-tRNA(Glu). tRNA(Glu) + L-Glutamate + ATP <=> L-Glutamyl-tRNA(Glu) + Diphosphate + AMP (R05578, EC 6.1.1.17). Catalysed by glutamyl-tRNA synthetase: gltX (CTL2C_52).
2) L-Glutamyl-tRNA(Glu) => (S)-4-Amino-5-oxopentanoate. L-Glutamyl-tRNA(Glu) + NADPH + H+ <=> (S)-4-Amino-5-oxopentanoate + tRNA(Glu) + NADP+ (R04109, EC 1.2.1.70). Catalysed by glutamyl-tRNA reductase: CTL2C_204.
3) (S)-4-Amino-5-oxopentanoate => 5-Aminolevulinate. 5-Aminolevulinate <=> (S)-4-Amino-5-oxopentanoate (R02272, EC 5.4.3.8). Catalysed by glutamate-1-semialdehyde 2,1-aminomutase: hemL (CTL2C_803).
4) 5-Aminolevulinate => Porphobilinogen. Reaction R00036. No gene is listed for this step.
5) Porphobilinogen => Hydroxymethylbilane. 4 Porphobilinogen + H2O <=> Hydroxymethylbilane + 4 Ammonia (R00084, EC 2.5.1.61). Catalysed by hydroxymethylbilane synthase: CTL2C_406.
6) Hydroxymethylbilane => Uroporphyrinogen III. Hydroxymethylbilane <=> Uroporphyrinogen III + H2O (R03165, EC 4.2.1.75). Catalysed by uroporphyrinogen-III synthase: CTL2C_866.
7) Uroporphyrinogen III => Coproporphyrinogen III. Uroporphyrinogen III <=> Coproporphyrinogen III + 4 CO2 (R03197, EC 4.1.1.37). Catalysed by uroporphyrinogen decarboxylase: hemE (CTL2C_106).
8) Coproporphyrinogen III => Protoporphyrinogen IX. Coproporphyrinogen III + 2 S-Adenosyl-L-methionine <=> Protoporphyrinogen IX + 2 CO2 + 2 L-Methionine + 2 5'-Deoxyadenosine (R06895, EC 1.3.98.3). Catalysed by oxygen-independent coproporphyrinogen III oxidase: hemN (CTL2C_962).
9) Protoporphyrinogen IX => Protoporphyrin. Protoporphyrinogen IX + 3 Oxygen <=> Protoporphyrin + 3 Hydrogen peroxide (R03222, EC 1.3.3.4). Catalysed by protoporphyrinogen/coproporphyrinogen III oxidase: hemG (CTL2C_460).
10) Protoporphyrin => Heme. Protoporphyrin + Fe2+ <=> Heme + 2 H+ (R00310, EC 4.98.1.1). Catalysed by protoporphyrin/coproporphyrin ferrochelatase: hemH (CTL2C_946).

[Reaction sequence 4 (genes listed for only part of it)]
1) GTP => 2,5-Diamino-6-(5-phospho-D-ribosylamino)pyrimidin-4(3H)-one. Reaction R00425 (ribA), as in step 1 of reaction sequence 1.
2) 2,5-Diamino-6-(5-phospho-D-ribosylamino)pyrimidin-4(3H)-one => 5-Amino-6-(5'-phosphoribosylamino)uracil. 2,5-Diamino-6-(5-phospho-D-ribosylamino)pyrimidin-4(3H)-one + H2O <=> 5-Amino-6-(5'-phosphoribosylamino)uracil + Ammonia (R03459, EC 3.5.4.26). Catalysed by diaminohydroxyphosphoribosylaminopyrimidine deaminase / 5-amino-6-(5-phosphoribosylamino)uracil reductase: ribD (CTL2C_628).
3) 5-Amino-6-(5'-phosphoribosylamino)uracil => 5-Amino-6-(5'-phospho-D-ribitylamino)uracil. 5-Amino-6-(5'-phospho-D-ribitylamino)uracil + NADP+ <=> 5-Amino-6-(5'-phosphoribosylamino)uracil + NADPH + H+ (R03458, EC 1.1.1.193). Catalysed by diaminohydroxyphosphoribosylaminopyrimidine deaminase / 5-amino-6-(5-phosphoribosylamino)uracil reductase: ribD.
4) 5-Amino-6-(5'-phospho-D-ribitylamino)uracil => 5-Amino-6-(1-D-ribitylamino)uracil. Reaction R07280. No gene is listed for this step.
5) New starting compound: D-Ribulose 5-phosphate => L-3,4-Dihydroxybutan-2-one 4-phosphate. D-Ribulose 5-phosphate <=> L-3,4-Dihydroxybutan-2-one 4-phosphate + Formate (R07281, EC 4.1.99.12). Catalysed by 3,4-dihydroxy 2-butanone 4-phosphate synthase / GTP cyclohydrolase II: ribA.
6) 5-Amino-6-(1-D-ribitylamino)uracil + L-3,4-Dihydroxybutan-2-one 4-phosphate => 6,7-Dimethyl-8-(D-ribityl)lumazine. 5-Amino-6-(1-D-ribitylamino)uracil + L-3,4-Dihydroxybutan-2-one 4-phosphate <=> 6,7-Dimethyl-8-(D-ribityl)lumazine + 2 H2O + Orthophosphate (R04457, EC 2.5.1.78). Catalysed by 6,7-dimethyl-8-ribityllumazine synthase: ribH (CTL2C_587).
7) 6,7-Dimethyl-8-(D-ribityl)lumazine => Riboflavin. 2 6,7-Dimethyl-8-(D-ribityl)lumazine <=> Riboflavin + 5-Amino-6-(1-D-ribitylamino)uracil (R00066, EC 2.5.1.9). Catalysed by riboflavin synthase: ribE (CTL2C_736).
8) Riboflavin => FMN. ATP + Riboflavin <=> ADP + FMN (R00549, EC 2.7.1.26). Catalysed by riboflavin kinase / FMN adenylyltransferase: ribF (CTL2C_811).
9) FMN => FAD. ATP + FMN <=> Diphosphate + FAD (R00161, EC 2.7.7.2). Catalysed by riboflavin kinase / FMN adenylyltransferase: ribF.

[Reaction sequence 5 (genes listed for only part of it)]
1) Malonyl-[acyl-carrier protein] => Malonyl-[acp] methyl ester. Reaction R09543. No gene is listed for this step.
2) Malonyl-[acp] methyl ester => 3-Ketoglutaryl-[acp] methyl ester. Malonyl-[acp] methyl ester + Malonyl-[acyl-carrier protein] <=> 3-Ketoglutaryl-[acp] methyl ester + CO2 + Acyl-carrier protein (R10115, EC 2.3.1.179). Catalysed by 3-oxoacyl-[acyl-carrier-protein] synthase II: fabF (CTL2C_5).
3) 3-Ketoglutaryl-[acp] methyl ester => 3-Hydroxyglutaryl-[acp] methyl ester. 3-Ketoglutaryl-[acp] methyl ester + NADPH + H+ <=> 3-Hydroxyglutaryl-[acp] methyl ester + NADP+ (R10116, EC 1.1.1.100). Catalysed by 3-oxoacyl-[acyl-carrier protein] reductase: fabG (CTL2C_856).
4) 3-Hydroxyglutaryl-[acp] methyl ester => Enoylglutaryl-[acp] methyl ester. 3-Hydroxyglutaryl-[acp] methyl ester <=> Enoylglutaryl-[acp] methyl ester + H2O (R10117, EC 4.2.1.59). Catalysed by 3-hydroxyacyl-[acyl-carrier-protein] dehydratase: fabZ (CTL2C_527).
5) Enoylglutaryl-[acp] methyl ester => Glutaryl-[acp] methyl ester. Enoylglutaryl-[acp] methyl ester + NADPH + H+ <=> Glutaryl-[acp] methyl ester + NADP+ (R10118, EC 1.3.1.10). Catalysed by enoyl-[acyl-carrier protein] reductase I: CTL2C_174.
6) Glutaryl-[acp] methyl ester => 3-Ketopimeloyl-[acp] methyl ester. Glutaryl-[acp] methyl ester + Malonyl-[acyl-carrier protein] <=> 3-Ketopimeloyl-[acp] methyl ester + CO2 + Acyl-carrier protein (R10119, EC 2.3.1.179). Catalysed by 3-oxoacyl-[acyl-carrier-protein] synthase II: fabF.
7) 3-Ketopimeloyl-[acp] methyl ester => 3-Hydroxypimeloyl-[acp] methyl ester. 3-Ketopimeloyl-[acp] methyl ester + NADPH + H+ <=> 3-Hydroxypimeloyl-[acp] methyl ester + NADP+ (R10120, EC 1.1.1.100). Catalysed by 3-oxoacyl-[acyl-carrier protein] reductase: fabG.
8) 3-Hydroxypimeloyl-[acp] methyl ester => Enoylpimeloyl-[acp] methyl ester. 3-Hydroxypimeloyl-[acp] methyl ester <=> Enoylpimeloyl-[acp] methyl ester + H2O (R10121, EC 4.2.1.59). Catalysed by 3-hydroxyacyl-[acyl-carrier-protein] dehydratase: fabZ.
9) Enoylpimeloyl-[acp] methyl ester => Pimeloyl-[acyl-carrier protein] methyl ester. Enoylpimeloyl-[acp] methyl ester + NADPH + H+ <=> Pimeloyl-[acyl-carrier protein] methyl ester + NADP+ (R10122, EC 1.3.1.10). Catalysed by enoyl-[acyl-carrier protein] reductase I: CTL2C_174.
10) Pimeloyl-[acyl-carrier protein] methyl ester => Pimeloyl-[acyl-carrier protein]. Reaction R09725. No gene is listed for this step.

[Reaction sequence 6 (genes listed for only part of it)]
1) L-Glutamyl-tRNA(Glu) => (S)-4-Amino-5-oxopentanoate. Reaction R04109 (CTL2C_204), as in step 2 of reaction sequence 3.
2) (S)-4-Amino-5-oxopentanoate => 5-Aminolevulinate. Reaction R02272 (hemL), as in step 3 of reaction sequence 3.
3) 5-Aminolevulinate => Porphobilinogen. Reaction R00036. No gene is listed for this step.
4) Porphobilinogen => Hydroxymethylbilane. Reaction R00084 (CTL2C_406), as in step 5 of reaction sequence 3.
5) Hydroxymethylbilane => Uroporphyrinogen III. Reaction R03165 (CTL2C_866), as in step 6 of reaction sequence 3.
6) Uroporphyrinogen III => Coproporphyrinogen III. Reaction R03197 (hemE), as in step 7 of reaction sequence 3.
7) Coproporphyrinogen III => Coproporphyrin III. Coproporphyrinogen III + 3 Oxygen <=> Coproporphyrin III + 3 Hydrogen peroxide (R04178, EC 1.3.3.15). Catalysed by protoporphyrinogen/coproporphyrinogen III oxidase: hemG.
8) Coproporphyrin III => Fe-coproporphyrin III. Fe-coproporphyrin III + 2 H+ <=> Coproporphyrin III + Fe2+ (R11329, EC 4.99.1.9). Catalysed by protoporphyrin/coproporphyrin ferrochelatase: hemH.
9) Fe-coproporphyrin III => Heme. Reaction R11522. No gene is listed for this step.

[Reaction sequence 7 (genes listed for only part of it)]
1) Tetrahydrofolate => 5,10-Methylenetetrahydrofolate. 5,10-Methylenetetrahydrofolate + Glycine + H2O <=> Tetrahydrofolate + L-Serine (R00945, EC 2.1.2.1). Catalysed by glycine hydroxymethyltransferase: CTL2C_121.
2) 5,10-Methylenetetrahydrofolate <=> 5,10-Methenyltetrahydrofolate. 5,10-Methylenetetrahydrofolate + NADP+ <=> 5,10-Methenyltetrahydrofolate + NADPH (R01220, EC 1.5.1.5). Catalysed by methylenetetrahydrofolate dehydrogenase (NADP+) / methenyltetrahydrofolate cyclohydrolase: CTL2C_597.
3) 5,10-Methenyltetrahydrofolate <=> 10-Formyltetrahydrofolate. 5,10-Methenyltetrahydrofolate + H2O <=> 10-Formyltetrahydrofolate + H+ (R01655, EC 3.5.4.9). Catalysed by methylenetetrahydrofolate dehydrogenase (NADP+) / methenyltetrahydrofolate cyclohydrolase: CTL2C_597.
4) 10-Formyltetrahydrofolate => Tetrahydrofolate. Reaction R00943. No gene is listed for this step.

[Reaction sequence 8 (genes listed for only part of it)]
1) IMP => N6-(1,2-Dicarboxyethyl)-AMP. Reaction R01135. No gene is listed for this step.
2) N6-(1,2-Dicarboxyethyl)-AMP => AMP. Reaction R01083. No gene is listed for this step.
3) AMP => ADP. ATP + AMP <=> 2 ADP (R00127, EC 2.7.4.3). Catalysed by adenylate kinase: CTL2C_463.
4) ADP => ATP. ATP + NDP <=> ADP + Nucleoside triphosphate (R00331, EC 2.7.4.6). Catalysed by nucleoside-diphosphate kinase: CTL2C_739.

[Reaction sequence 9 (genes listed for only part of it)]
1) Octanoyl-[acp] => [Lipoyl-carrier protein E2]-N6-octanoyl-L-lysine. Reaction R12427. No gene is listed for this step.
2) [Lipoyl-carrier protein E2]-N6-octanoyl-L-lysine => Enzyme N6-(dihydrolipoyl)lysine. [Lipoyl-carrier protein E2]-N6-octanoyl-L-lysine + [Fe-S] cluster scaffold protein carrying a [4Fe-4S]2+ cluster + 2 S-Adenosyl-L-methionine + 2 Reduced [2Fe-2S] ferredoxin + 8 H+ <=> Enzyme N6-(dihydrolipoyl)lysine + [Fe-S] cluster scaffold protein + 2 Hydrogen sulfide + 4 Fe2+ + 2 L-Methionine + 2 5'-Deoxyadenosine + 2 Oxidized [2Fe-2S] ferredoxin (R12423, EC 2.8.1.8). Catalysed by lipoyl synthase: lipA (CTL2C_134).
3) From the substrate of step 1: Octanoyl-[acp] => [Glycine cleavage system H]-N6-octanoyl-L-lysine. Reaction R12428. No gene is listed for this step.
4) [Glycine cleavage system H]-N6-octanoyl-L-lysine => Dihydrolipoylprotein. [Glycine cleavage system H]-N6-octanoyl-L-lysine + [Fe-S] cluster scaffold protein carrying a [4Fe-4S]2+ cluster + 2 S-Adenosyl-L-methionine + 2 Reduced [2Fe-2S] ferredoxin + 8 H+ <=> Dihydrolipoylprotein + [Fe-S] cluster scaffold protein + 2 Hydrogen sulfide + 4 Fe2+ + 2 L-Methionine + 2 5'-Deoxyadenosine + 2 Oxidized [2Fe-2S] ferredoxin (R12424, EC 2.8.1.8). Catalysed by lipoyl synthase: lipA.

[Further reactions]
  Demethylmenaquinol => Menaquinol. Demethylmenaquinol + S-Adenosyl-L-methionine <=> Menaquinol + S-Adenosyl-L-homocysteine (R09736, EC 2.1.1.163). Catalysed by demethylmenaquinone methyltransferase / 2-methoxy-6-polyprenyl-1,4-benzoquinol methylase: CTL2C_619.
  4-Hydroxybenzoate + all-trans-Polyprenyl diphosphate => 4-Hydroxy-3-polyprenylbenzoate. all-trans-Polyprenyl diphosphate + 4-Hydroxybenzoate <=> 4-Hydroxy-3-polyprenylbenzoate + Diphosphate (R05000, EC 2.5.1.39). Catalysed by 4-hydroxybenzoate polyprenyltransferase: CTL2C_745.
  4-Hydroxy-3-polyprenylbenzoate => 2-Polyprenylphenol. 2-Polyprenylphenol + CO2 <=> 4-Hydroxy-3-polyprenylbenzoate (R04985, EC 4.1.1.98). Catalysed by flavin prenyltransferase: CTL2C_894.
  2-Methoxy-6-all-trans-polyprenyl-1,4-benzoquinol => 5-Methoxy-2-methyl-3-(all-trans-polyprenyl)benzene-1,4-diol. S-Adenosyl-L-methionine + 2-Methoxy-6-all-trans-polyprenyl-1,4-benzoquinol <=> S-Adenosyl-L-homocysteine + 5-Methoxy-2-methyl-3-(all-trans-polyprenyl)benzene-1,4-diol (R09737, EC 2.1.1.201). Catalysed by demethylmenaquinone methyltransferase / 2-methoxy-6-polyprenyl-1,4-benzoquinol methylase: CTL2C_619.
  3-[(1-Carboxyvinyl)oxy]benzoate => 6-Amino-6-deoxyfutalosine. S-Adenosyl-L-methionine + 3-[(1-Carboxyvinyl)oxy]benzoate + H2O <=> 6-Amino-6-deoxyfutalosine + L-Methionine + HCO3- (R10667, EC 2.5.1.120). Catalysed by aminodeoxyfutalosine synthase: CTL2C_573.
  Dehypoxanthine futalosine => Cyclic dehypoxanthine futalosine. Dehypoxanthine futalosine + S-Adenosyl-L-methionine <=> Cyclic dehypoxanthine futalosine + 5'-Deoxyadenosine + L-Methionine (R08588, EC 1.21.98.1). Catalysed by cyclic dehypoxanthinyl futalosine synthase: CTL2C_355.
  Dephospho-CoA => CoA. ATP + Dephospho-CoA <=> ADP + CoA (R00130, EC 2.7.1.24). Catalysed by dephospho-CoA kinase: coaE (CTL2C_342).
  Dihydrofolate <=> Folate. Dihydrofolate + NAD+ <=> Folate + NADH + H+ (R02235, EC 1.5.1.3). Catalysed by dihydrofolate reductase: CTL2C_8.
  Folate => Tetrahydrofolate. Tetrahydrofolate + 2 NAD+ <=> Folate + 2 NADH + 2 H+ (R00937, EC 1.5.1.3). Catalysed by dihydrofolate reductase: CTL2C_8.
  Tetrahydrofolate <=> THF-L-glutamate. ATP + Tetrahydrofolate + L-Glutamate <=> ADP + Orthophosphate + THF-L-glutamate (R00942, EC 6.3.2.17). Catalysed by dihydrofolate synthase / folylpolyglutamate synthase: CTL2C_438.
  Folate => Tetrahydrofolate. Tetrahydrofolate + 2 NADP+ <=> Folate + 2 NADPH + 2 H+ (R00940, EC 1.5.1.3). Catalysed by dihydrofolate reductase: CTL2C_8.
  Dihydrofolate <=> Folate. Dihydrofolate + NADP+ <=> Folate + NADPH + H+ (R02236, EC 1.5.1.3). Catalysed by dihydrofolate reductase: CTL2C_8.
  Enzyme N6-(dihydrolipoyl)lysine <=> Enzyme N6-(lipoyl)lysine. Enzyme N6-(dihydrolipoyl)lysine + NAD+ <=> Enzyme N6-(lipoyl)lysine + NADH + H+ (R07618, EC 1.8.1.4). Catalysed by dihydrolipoyl dehydrogenase: lpdA (CTL2C_451).
  L-Cysteine => [Enzyme]-S-sulfanylcysteine. [Enzyme]-cysteine + L-Cysteine <=> [Enzyme]-S-sulfanylcysteine + L-Alanine (R07460, EC 2.8.1.7). Catalysed by cysteine desulfurase: CTL2C_140, CTL2C_610.
  Octanoic acid => [Lipoyl-carrier protein E2]-N6-octanoyl-L-lysine. ATP + Octanoic acid + Lipoyl-carrier protein E2 <=> [Lipoyl-carrier protein E2]-N6-octanoyl-L-lysine + AMP + Diphosphate (R12429, EC 6.3.1.20). Catalysed by lipoate---protein ligase: CTL2C_37, CTL2C_915.
  7,8-Dihydrobiopterin => Tetrahydrobiopterin. Tetrahydrobiopterin + NADP+ <=> 7,8-Dihydrobiopterin + NADPH + H+ (R11765, EC 1.5.1.3). Catalysed by dihydrofolate reductase: CTL2C_8.
  THF-polyglutamate <=> THF-polyglutamate. ATP + THF-polyglutamate(n) + L-Glutamate <=> ADP + Orthophosphate + THF-polyglutamate(n+1) (R04241, EC 6.3.2.17). Catalysed by dihydrofolate synthase / folylpolyglutamate synthase: CTL2C_438.

Name of this pathway: Biosynthesis of cofactors - Chlamydia trachomatis L2c
KEGG pathway cto01240
Class: Pathway map

[Modules complete in this genome]
  Pyrimidine ribonucleotide biosynthesis, UMP => UDP/UTP,CDP/CTP (M00052)
  Tetrahydrofolate biosynthesis, mediated by ribA and trpF, GTP => THF (M00840)
